AGORA2 Staphylococcus aureus subsp aureus T0131: genome-scale metabolic model of Staphylococcus aureus subsp aureus T0131 (version 2.01)
AGORA2 reconstructs the metabolism of human-associated microbes: drafts from KBase/ModelSEED refined with the DEMETER pipeline (Heinken et al. 2023, PMID 36658342).

The model has 1404 reactions, 1172 metabolites and 830 genes. Metabolites by compartment: cytosol 1003, extracellular space 169.

Subsystems (reactions, genes):
- Transport, extracellular: 188, 147
- Exchange/demand reaction: 186, 111
- Glycerophospholipid metabolism: 161, 21
- Fatty acid synthesis: 118, 9
- Cell wall biosynthesis: 74, 32
- Nucleotide interconversion: 67, 30
- Valine, leucine, and isoleucine metabolism: 34, 26
- Glycolysis/gluconeogenesis: 33, 33
- Ubiquinone and other terpenoid-quinone biosynthesis: 24, 11
- Arginine and proline metabolism: 24, 25
- Folate metabolism: 24, 18
- Pyrimidine synthesis: 23, 14
- Pyruvate metabolism: 22, 27
- Glycine, serine, alanine, and threonine metabolism: 22, 23
- Citric acid cycle: 21, 21
- Pentose phosphate pathway: 20, 19
- Methionine and cysteine metabolism: 19, 21
- Peptide metabolism: 18, 3
- Histidine metabolism: 16, 15
- Reactions with no subsystem: 15, 21
- Vitamin B2 metabolism: 14, 13
- Aminosugar metabolism: 13, 16
- Vitamin B12 metabolism: 11, 3
- CoA synthesis: 11, 11
- Purine synthesis: 11, 12
- Phenylalanine metabolism: 11, 11
- Purine catabolism: 10, 9
- Heme synthesis: 10, 10
- Pyrimidine catabolism: 10, 4
- NAD metabolism: 10, 8
- Galactose metabolism: 9, 6
- Tryptophan metabolism: 9, 14
- Fatty acid oxidation: 9, 8
- Thiamine metabolism: 9, 9
- Lysine metabolism: 8, 9
- Alanine and aspartate metabolism: 8, 8
- Drug metabolism: 7, 4
- Glutamate metabolism: 7, 8
- Terpenoid backbone biosynthesis: 7, 5
- Glyoxylate and dicarboxylate metabolism: 7, 9
- Glutathione metabolism: 6, 4
- Urea cycle: 6, 7
- Cholesterol metabolism: 6, 5
- Fructose and mannose metabolism: 6, 6
- Propanoate metabolism: 5, 7
- Butanoate metabolism: 5, 5
- Biotin metabolism: 5, 6
- Squalene and cholesterol synthesis: 5, 6
- Starch and sucrose metabolism: 5, 4
- Unassigned: 5, 4
- Vitamin B6 metabolism: 4, 5
- Beta-alanine metabolism: 4, 3
- Nucleotide salvage pathway: 4, 4
- Pentose and glucuronate interconversions: 3, 3
- Tetrahydrobiopterin metabolism: 3, 2
- Naphthalene degradation: 3, 1
- Inositol phosphate metabolism: 3, 1
- Tyrosine metabolism: 3, 4
- ROS detoxification: 3, 8
- Polycyclic aromatic hydrocarbon degradation: 2, 1
- Aminobenzoate degradation: 2, 2
- Methane metabolism: 2, 2
- Oxidative phosphorylation: 2, 5
- tRNA Charging: 2, 2
- Nitrogen metabolism: 2, 1
- Sulfur metabolism: 2, 4
- Benzoate degradation: 1, 1
- Miscellaneous: 1, 0
- Selenoamino acid metabolism: 1, 1
- Biosynthesis of siderophore group nonribosomal peptides: 1, 1
- Lipoate metabolism: 1, 2
- Others: 1, 1